Carbon fixation pathways in prokaryotes - Mycoplasma capricolum subsp. capripneumoniae 87001
KEGG pathway mcai00720
Organism: Mycoplasma capricolum subsp. capripneumoniae 87001 (Prokaryotes > Bacteria > Mycoplasmatota > Mycoplasma)
Genes are placed on KEGG's reference pathway by orthology. The organism may not use every step.
Class: Metabolism > Energy metabolism

Carbon fixation is an important pathway for autotrophs living in various environments. Plants and cyanobacteria fix CO2 as organic compounds using solar energy mainly by the reductive pentose phosphate cycle (also called Calvin cycle, Calvin-Benson cycle, or Calvin-Benson-Bassham cycle). There are, at least, five additional carbon fixation pathways known to exist in autotrophic bacteria and archaea, which differ in reducing compounds, energy source, and oxygen sensitivity of enzymes. (i) The reductive citric acid cycle (Arnon-Buchanan cycle) is found in microaerophiles and anaerobes, such as green sulfur bacteria. In one complete turn of this cycle, four molecules of CO2 are fixed by the enzymes that are sensitive to oxygen, resulting in the production of one molecule of oxaloacetate, which is itself an intermediate of the cycle. (ii) The reductive acetyl-CoA pathway (Wood-Ljungdahl pathway) is found in strictly anaerobic bacteria and archaea (Proteobacteria, Planctomycetes, Spirochaetes, and Euryarchaeota), some of which are methane-forming. A bifunctional enzyme, carbon monoxide dehydrogenase/acetyl-CoA synthase, catalyzes the reactions from CO2 to CO and from CO2 to a methyl group, and then to generate acetyl-CoA. (iii) The 3-hydroxypropionate bicycle is found in some green non-sulphur bacteria of the family Chloroflexaceae. In one complete turn of this bicycle, three molecules of bicarbonate are converted into one molecule of pyruvate. In addition, this bicycle provides the secondary benefit of useful intermediates for biosynthesis: acetyl-CoA, glyoxylate, and succinyl-CoA. (iv) The hydroxypropionate-hydroxybutyrate cycle is found in aerobic Crenarchaeota, Acidianus, Metallosphaera, and Sulfolobales. Some of the intermediates and the carboxylation reactions are the same as in the 3-hydroxypropionate bicycle. One complete turn of this cycle generates two molecules of acetyl-CoA, one of which is reutilized in the the cycle and the other is removed for cell material biosynthesis. (v) The dicarboxylate-hydroxybutyrate cycle was named after its intermediates: succinate (a kind of dicarboxylate) and hydroxybutyrate. This cycle has been found only in Ignicoccus hospitals, a strictly anaerobic hyperthermophilic archaea. Recent genome study suggests that this cycle may exist in Desulfurococcales (to which Ignicoccus belongs) and Thermoproteales (a taxon close to the origin of archaea). The first half of the cycle, from acetyl-CoA to succinate-CoA, corresponds to the reductive citric acid cycle and the latter half of the cycle, from succinate-CoA to two molecules of acetyl-CoA, corresponds to the hydroxypropionate-hydroxybutyrate cycle.

Phosphate acetyltransferase-acetate kinase pathway, acetyl-CoA => acetate (module M00579, complete in this genome):
1) Acetyl-CoA <=> Acetyl phosphate. Acetyl-CoA + Orthophosphate <=> CoA + Acetyl phosphate (R00230, EC 2.3.1.8). Catalysed by phosphate acetyltransferase: MCCG_0281.
2) Acetyl phosphate <=> Acetate. ATP + Acetate <=> ADP + Acetyl phosphate (R00315, EC 2.7.2.1). Catalysed by acetate kinase: MCCG_0282.

Further reactions:
10-Formyltetrahydrofolate => 5,10-Methenyltetrahydrofolate. 5,10-Methenyltetrahydrofolate + H2O <=> 10-Formyltetrahydrofolate + H+ (R01655, EC 3.5.4.9). Catalysed by methylenetetrahydrofolate dehydrogenase (NADP+) / methenyltetrahydrofolate cyclohydrolase: MCCG_0803.
5,10-Methenyltetrahydrofolate => 5,10-Methylenetetrahydrofolate. 5,10-Methylenetetrahydrofolate + NADP+ <=> 5,10-Methenyltetrahydrofolate + NADPH (R01220, EC 1.5.1.5). Catalysed by methylenetetrahydrofolate dehydrogenase (NADP+) / methenyltetrahydrofolate cyclohydrolase: MCCG_0803.

Modules complete in this genome:
Phosphate acetyltransferase-acetate kinase pathway, acetyl-CoA => acetate (M00579)
